Galactose metabolism in Lactobacillus iners
Subsystem of Lactobacillus iners LactinV 03V1-b (Tjmoutinho/Lactobacillus), a genome-scale metabolic model of Lactobacillus iners. It holds 7 reactions and 9 genes.
The model file names no subsystems; reactions are grouped by the subsystem or pathway that their identifiers have in BiGG, VMH, KEGG or MetaCyc, so a group may be only a fragment of its pathway.

- UTP + D-Tagatose 6-phosphate <=> UDP + H+ + D-Tagatose 1,6-biphosphate in the cytosol. UTP:D-Tagatose 6-phosphate 1-phosphotransferase (EC 2.7.1.11), encoded by 879298_._3_._peg_._250 or 879298_._3_._peg_._251 or 879298_._3_._peg_._253.
- CTP + D-Tagatose 6-phosphate <=> H+ + CDP + D-Tagatose 1,6-biphosphate in the cytosol. CTP:D-Tagatose 6-phosphate 1-phosphotransferase (EC 2.7.1.11), encoded by 879298_._3_._peg_._250 or 879298_._3_._peg_._251 or 879298_._3_._peg_._253.
- ATP + D-Tagatose 6-phosphate <=> ADP + H+ + D-Tagatose 1,6-biphosphate in the cytosol. ATP:D-tagatose-6-phosphate 1-phosphotransferase (EC 2.7.1.11, 2.7.1.144, 2.7.1.56), encoded by 879298_._3_._peg_._1265 or (879298_._3_._peg_._1222 or 879298_._3_._peg_._1223) or (879298_._3_._peg_._250 or 879298_._3_._peg_._251 or 879298_._3_._peg_._253).
- ITP + D-Tagatose 6-phosphate <=> H+ + IDP + D-Tagatose 1,6-biphosphate in the cytosol. ITP:D-Tagatose 6-phosphate 1-phosphotransferase (EC 2.7.1.11), encoded by 879298_._3_._peg_._250 or 879298_._3_._peg_._251 or 879298_._3_._peg_._253.
- UDP-glucose <=> UDP-galactose in the cytosol. UDPglucose 4-epimerase (EC 5.1.3.2), encoded by 879298_._3_._peg_._1086.
- H2O + Sucrose => D-Glucose + D-Fructose in the cytosol. sucrose glucohydrolase (EC 3.2.1.10, 3.2.1.20, 3.2.1.48), encoded by 879298_._3_._peg_._222.
- 2-Dehydro-3-deoxy-D-galactonate 6-phosphate <=> Pyruvate + Glyceraldehyde3-phosphate in the cytosol. 2-dehydro-3-deoxy-D-galactonate-6-phosphate D-glyceraldehyde-3-phosphate-lyase (pyruvate-forming) (EC 4.1.2.21, 4.1.2.55), encoded by 879298_._3_._peg_._724.

Genes: 879298_._3_._peg_._250, 879298_._3_._peg_._251, 879298_._3_._peg_._253, 879298_._3_._peg_._1265, 879298_._3_._peg_._1222, 879298_._3_._peg_._1223, 879298_._3_._peg_._1086, 879298_._3_._peg_._222, 879298_._3_._peg_._724